One subsystem of 1736229.0 (lanl/friendlyNets), a genome-scale metabolic model of Devosia sp. Leaf64: 5 reactions and 6 genes.
The model file names no subsystems; reactions are grouped by the subsystem or pathway that their identifiers have in BiGG, VMH, KEGG or MetaCyc, so a group may be only a fragment of its pathway.

1. sn-Glycero-3-phosphocholine glycerophosphohydrolase, EC 3.1.4.2, 3.1.4.46
   Glycerophosphocholine + H2O → Choline + H+ + Glycerol-3-phosphate  (cytosol)
   Genes: WP_062628851.1 or WP_062631218.1 or WP_062631219.1 or WP_062630316.1

2. sn-Glycerol-3-phosphate:NADP+ 2-oxidoreductase, EC 1.1.1.94
   NADP + Glycerol-3-phosphate ⇌ NADPH + H+ + Glycerone-phosphate  (cytosol)
   Genes: WP_062630574.1

3. sn-Glycerol-3-phosphate:NAD+ 2-oxidoreductase, EC 1.1.1.8, 1.1.1.94
   NAD + Glycerol-3-phosphate ⇌ NADH + H+ + Glycerone-phosphate  (cytosol)
   Genes: WP_062630574.1

4. sn-Glycerol-3-phosphate:(acceptor) 2-oxidoreductase, EC 1.1.5.3, 1.1.99.5
   FAD + H+ + Glycerol-3-phosphate ⇌ Glycerone-phosphate + FADH2  (cytosol)
   Genes: WP_062629438.1

5. sn-Glycero-3-phosphoethanolamine glycerophosphohydrolase, EC 3.1.4.2, 3.1.4.46
   H2O + Glycerophosphoethanolamine → Aminoethanol + H+ + Glycerol-3-phosphate  (cytosol)
   Genes: WP_062628851.1 or WP_062631218.1 or WP_062631219.1 or WP_062630316.1

Subsystem: Glycerophospholipid metabolism